One subsystem of AGORA2 Veillonella parvula ATCC 17745, a genome-scale metabolic model of Veillonella parvula ATCC 17745, version 2.01: 4 reactions and 6 genes.

1. Adenine Phosphoribosyltransferase, EC 2.4.2.7, 2.4.2.8
   Adenine + 5-Phospho-alpha-D-ribose 1-diphosphate → AMP + Diphosphate  (cytosol)
   Genes: HMPREF1035_RS01115

2. Guanine Phosphoribosyltransferase, EC 2.4.2.22, 2.4.2.7, 2.4.2.8
   Guanine + 5-Phospho-alpha-D-ribose 1-diphosphate → GMP + Diphosphate  (cytosol)
   Genes: HMPREF1035_RS06700

3. Hypoxanthine Phosphoribosyltransferase (Hypoxanthine), EC 2.4.2.8
   Hypoxanthine + 5-Phospho-alpha-D-ribose 1-diphosphate → IMP + Diphosphate  (cytosol)
   Genes: HMPREF1035_RS06700

4. uracil phosphoribosyltransferase, EC 2.4.2.9
   5-Phospho-alpha-D-ribose 1-diphosphate + uracil → Diphosphate + UMP  (cytosol)
   Genes: (WP_004693769.1 or HMPREF1035_RS09285 or upp [WP_004696164.1] or HMPREF1035_RS08530) and HMPREF1035_RS09285

Subsystem: Nucleotide salvage pathway